Lysine Degradation (SMP0384007)

Organism: Escherichia coli str. K-12 substr. DH10B
Category: Metabolite Pathway / Metabolic
Propagated by homology from SMP0000795

Summary:
Lysine is an essential amino acid used in protein synthesis. Lysine can be transported into the cell by probable cadaverine (also known as lysine antiporter). Once inside the cell, lysine is decarboxylated by lysine decarboxylase to cadaverine. Cadaverine can then exit the cell via the same type of transporter as lysine (probable cadaverine). Alternatively, lysine can be produced during lysine biosynthesis (from aspartic acid) inside the cell and used in the same pathway.

References:
PMID 9226257, PMID 9339543, PMID 9278503, PMID 1556085, PMID 7610040, PMID 1370290